AGORA 1.03 Lactobacillus fermentum IFO 3956: Methionine and cysteine metabolism
Organism: Lactobacillus fermentum IFO 3956
20 reactions and 16 genes.

1. O-Acetyl-L-homoserine acetate-lyase
   O-Acetyl-L-homoserine + Reduced thioredoxin + thiosulfate(2-) <-> acetate + H+ + L-homocysteine + Sulfite + Oxidized thioredoxin  (cytosol)
   Genes: 334390.12.peg.949

2. cysteine synthase (Thiosulfate)
   O-Acetyl-L-serine + Reduced thioredoxin + thiosulfate(2-) <-> acetate + L-cysteine + H+ + Sulfite + Oxidized thioredoxin  (cytosol)
   Genes: 334390.12.peg.1133 or 334390.12.peg.396

3. Cysteine Desulfhydrase, EC 4.4.1.1, 4.4.1.28, 4.4.1.8
   L-cysteine + H2O -> Hydrogen sulfide + Ammonium + pyruvate  (cytosol)
   Genes: 334390.12.peg.1132 or 334390.12.peg.948

4. O-acetylhomoserine (thiol)-lyase, EC 2.5.1.49
   O-Acetyl-L-homoserine + Hydrogen sulfide -> acetate + H+ + L-homocysteine  (cytosol)
   Genes: 334390.12.peg.949

5. Cystathionine Beta-Synthase, EC 4.2.1.22
   L-homocysteine + L-serine -> L-cystathionine + H2O  (cytosol)
   Genes: 334390.12.peg.1133

6. Cystathionine G-Lyase, EC 4.4.1.1
   L-cystathionine + H2O -> 2-Oxobutanoate + L-cysteine + Ammonium  (cytosol)
   Genes: 334390.12.peg.1132

7. O-succinylhomoserine lyase (elimination), reversible, EC 2.5.1.48, 4.2.99.9, 4.3.1
   H2O + O-Succinyl-L-homoserine <-> 2-Oxobutanoate + H+ + Ammonium + Succinate  (cytosol)
   Genes: 334390.12.peg.949

8. O-succinylhomoserine lyase reversible
   L-cysteine + O-Succinyl-L-homoserine <-> L-cystathionine + H+ + Succinate  (cytosol)
   Genes: 334390.12.peg.949

9. cystathionine b-lyase, EC 4.4.1.8
   L-cystathionine + H2O -> L-homocysteine + Ammonium + pyruvate  (cytosol)
   Genes: 334390.12.peg.948

10. homocysteine S-methyltransferase, EC 2.1.1, 2.1.1.10
   S-Adenosyl-L-methionine + L-homocysteine -> S-Adenosyl-L-homocysteine + H+ + L-methionine  (cytosol)
   Genes: 334390.12.peg.963

11. S-adenosylhomocysteine nucleosidase reversible, EC 3.2.2.9
   S-Adenosyl-L-homocysteine + H2O <-> Adenine + S-Ribosyl-L-homocysteine  (cytosol)
   Genes: 334390.12.peg.661 and 334390.12.peg.661

12. S-ribosylhomocysteine cleavage enzyme, EC 4.4.1.21
   S-Ribosyl-L-homocysteine -> 4,5-dihydroxy-2,3-pentanedione + L-homocysteine  (cytosol)
   Genes: 334390.12.peg.1842

13. 5-MethyltetrahydrofolateL-homocysteine S-methyltransferase
   5-Methyltetrahydrofolate + L-homocysteine <-> H+ + L-methionine + 5,6,7,8-Tetrahydrofolate  (cytosol)

14. Methionine Adenosyltransferase, EC 2.5.1.6
   ATP + H2O + L-methionine -> S-Adenosyl-L-methionine + phosphate + Diphosphate  (cytosol)
   Genes: 334390.12.peg.1549

15. O-Acetyl-L-homoserine succinate-lyase (adding cysteine), EC 2.5.1.48
   O-Acetyl-L-homoserine + L-cysteine -> acetate + L-cystathionine + H+  (cytosol)
   Genes: 334390.12.peg.949

16. cysteine synthase, EC 2.5.1.47, 2.5.1.65
   O-Acetyl-L-serine + Hydrogen sulfide -> acetate + L-cysteine + H+  (cytosol)
   Genes: 334390.12.peg.1133 or 334390.12.peg.396

17. O-succinylhomoserine lyase (H2S), irreversible, EC 2.5.1.-, 2.5.1.48
   Hydrogen sulfide + O-Succinyl-L-homoserine -> H+ + L-homocysteine + Succinate  (cytosol)
   Genes: 334390.12.peg.949

18. homoserine O-succinyltransferase, EC 2.3.1.46
   L-homoserine + Succinyl-CoA -> CoA + O-Succinyl-L-homoserine  (cytosol)
   Genes: 334390.12.peg.395 or 334390.12.peg.961

19. Serine acetyltransferase (EC 2.3.1.30)
   Acetyl-CoA + L-serine -> O-Acetyl-L-serine + CoA  (cytosol)
   Genes: 334390.12.peg.1068 or 334390.12.peg.1756 or 334390.12.peg.301 or 334390.12.peg.994

20. 2-keto-4-methylthiobutyrate transamination, EC 2.6.1.5, 2.6.1.57
   2-keto-4-methylthiobutyrate + L-glutamate(1-) -> 2-Oxoglutarate + L-methionine  (cytosol)
   Genes: 334390.12.peg.390

Genes: 334390.12.peg.661, 334390.12.peg.949, 334390.12.peg.1132, 334390.12.peg.948, 334390.12.peg.1133, 334390.12.peg.396, 334390.12.peg.963, 334390.12.peg.395, 334390.12.peg.961, 334390.12.peg.1549, 334390.12.peg.1842, 334390.12.peg.1068, 334390.12.peg.1756, 334390.12.peg.301, 334390.12.peg.994, 334390.12.peg.390